Pathway: Glyoxylate and dicarboxylate metabolism - Escherichia coli K-12 MDS42
KEGG pathway ecok00630
Organism: Escherichia coli K-12 MDS42 (Prokaryotes > Bacteria > Enterobacteria > Escherichia)
Genes are placed on KEGG's reference pathway by orthology. The organism may not use every step.
Class: Metabolism > Carbohydrate metabolism

## Glyoxylate cycle (module M00012, complete in this genome)
1) Acetyl-CoA + Oxaloacetate <=> Citrate. Citrate + CoA <=> Acetyl-CoA + H2O + Oxaloacetate (R00351, EC 2.3.3.1, 2.3.3.5). Catalysed by citrate synthase: gltA (ECMDS42_0570); 2-methylcitrate synthase: prpC (ECMDS42_0255).
2) Citrate <=> cis-Aconitate. Citrate <=> cis-Aconitate + H2O (R01325, EC 4.2.1.3). Catalysed by aconitate hydratase 2 / 2-methylisocitrate dehydratase: acnB (ECMDS42_0109); aconitate hydratase A / 2-methylisocitrate dehydratase: acnA (ECMDS42_1074).
3) cis-Aconitate <=> Isocitrate. Isocitrate <=> cis-Aconitate + H2O (R01900, EC 4.2.1.3). Catalysed by aconitate hydratase 2 / 2-methylisocitrate dehydratase: acnB; aconitate hydratase A / 2-methylisocitrate dehydratase: acnA.
4) Isocitrate => Glyoxylate. Isocitrate <=> Succinate + Glyoxylate (R00479, EC 4.1.3.1). Catalysed by isocitrate/methylisocitrate lyase: aceA (ECMDS42_3453).
5) Acetyl-CoA + Glyoxylate <=> (S)-Malate. (S)-Malate + CoA <=> Acetyl-CoA + H2O + Glyoxylate (R00472, EC 2.3.3.9). Catalysed by malate synthase: aceB (ECMDS42_3452).
6) (S)-Malate <=> Oxaloacetate. (S)-Malate + NAD+ <=> Oxaloacetate + NADH + H+ (R00342, EC 1.1.1.37). Catalysed by malate dehydrogenase: mdh (ECMDS42_2700).

## Further reactions
Acetyl-CoA => Acetoacetyl-CoA. 2 Acetyl-CoA <=> CoA + Acetoacetyl-CoA (R00238, EC 2.3.1.9). Catalysed by acetyl-CoA C-acetyltransferase: atoB (ECMDS42_1792), yqeF (ECMDS42_2352).
(R)-Methylmalonyl-CoA <=> Succinyl-CoA (R00833, EC 5.4.99.2). Catalysed by methylmalonyl-CoA mutase: yliK (ECMDS42_2417).
2-Phosphoglycolate => Glycolate. 2-Phosphoglycolate + H2O <=> Glycolate + Orthophosphate (R01334, EC 3.1.3.18). Catalysed by phosphoglycolate phosphatase: gph (ECMDS42_2831).
Hydrogen peroxide => Oxygen. 2 Hydrogen peroxide <=> Oxygen + 2 H2O (R00009, EC 1.11.1.6). Catalysed by catalase: katE (ECMDS42_1407).
Glycine => L-Serine. 5,10-Methylenetetrahydrofolate + Glycine + H2O <=> Tetrahydrofolate + L-Serine (R00945, EC 2.1.2.1). Catalysed by glycine hydroxymethyltransferase: glyA (ECMDS42_2095).
Hydroxypyruvate => D-Glycerate. D-Glycerate + NAD+ <=> Hydroxypyruvate + NADH + H+ (R01388, EC 1.1.1.81). Catalysed by glyoxylate/hydroxypyruvate/2-ketogluconate reductase: tiaE (ECMDS42_2990); glyoxylate/hydroxypyruvate reductase: ycdW (ECMDS42_0868).
Hydroxypyruvate => D-Glycerate. D-Glycerate + NADP+ <=> Hydroxypyruvate + NADPH + H+ (R01392, EC 1.1.1.79, 1.1.1.81). Catalysed by glyoxylate/hydroxypyruvate/2-ketogluconate reductase: tiaE; glyoxylate/hydroxypyruvate reductase: ycdW.
Glycine => Ammonia. Glycine + Tetrahydrofolate + NAD+ <=> 5,10-Methylenetetrahydrofolate + Ammonia + CO2 + NADH + H+ (R01221, EC 1.4.1.27). Catalysed by glycine cleavage system P protein (glycine dehydrogenase): gcvP (ECMDS42_2402); dihydrolipoyl dehydrogenase: lpd (ECMDS42_0107); glycine cleavage system T protein (aminomethyltransferase): gcvT (ECMDS42_2404); glycine cleavage system H protein: gcvH (ECMDS42_2403).
Glyoxylate => 2-Hydroxy-3-oxopropanoate. 2 Glyoxylate <=> 2-Hydroxy-3-oxopropanoate + CO2 (R00013, EC 4.1.1.47). Catalysed by tartronate-semialdehyde synthase: gcl (ECMDS42_0400).
Formate <=> CO2. Formate + NAD+ <=> H+ + CO2 + NADH (R00519, EC 1.17.1.9). Catalysed by formate dehydrogenase major subunit: fdoG (ECMDS42_3333); formate dehydrogenase iron-sulfur subunit: fdoH (ECMDS42_3332); formate dehydrogenase subunit gamma: fdoI (ECMDS42_3331).
Oxalyl-CoA => Formyl-CoA. Oxalyl-CoA <=> Formyl-CoA + CO2 (R01908, EC 4.1.1.8). Catalysed by oxalyl-CoA decarboxylase: oxc (ECMDS42_1930).
Formyl-CoA => Oxalyl-CoA + Formate. Formyl-CoA + Oxalate <=> Formate + Oxalyl-CoA (R07290, EC 2.8.3.16). Catalysed by formyl-CoA transferase: frc (ECMDS42_1931).
Glycolaldehyde <=> Glycolate. Glycolaldehyde + NAD+ + H2O <=> Glycolate + NADH + H+ (R01333, EC 1.2.1.21). Catalysed by lactaldehyde dehydrogenase / glycolaldehyde dehydrogenase: aldA (ECMDS42_1129).
Glycolate <=> Glyoxylate. Glycolate + NADP+ <=> Glyoxylate + NADPH + H+ (R00465, EC 1.1.1.79). Catalysed by glyoxylate/hydroxypyruvate/2-ketogluconate reductase: tiaE; glyoxylate/hydroxypyruvate reductase: ycdW.
L-Glutamate => L-Glutamine. ATP + L-Glutamate + Ammonia <=> ADP + Orthophosphate + L-Glutamine (R00253, EC 6.3.1.2). Catalysed by glutamine synthetase: glnA (ECMDS42_3309).
Hydroxypyruvate <=> 2-Hydroxy-3-oxopropanoate (R01394, EC 5.3.1.22). Catalysed by hydroxypyruvate isomerase: hyi (ECMDS42_0401).
D-Glycerate <=> 2-Hydroxy-3-oxopropanoate. D-Glycerate + NAD+ <=> 2-Hydroxy-3-oxopropanoate + NADH + H+ (R01745, EC 1.1.1.60). Catalysed by 2-hydroxy-3-oxopropionate reductase: glxR (ECMDS42_0402), garR (ECMDS42_2592).
D-Glycerate <=> 2-Hydroxy-3-oxopropanoate. D-Glycerate + NADP+ <=> 2-Hydroxy-3-oxopropanoate + NADPH + H+ (R01747, EC 1.1.1.60). Catalysed by 2-hydroxy-3-oxopropionate reductase: glxR, garR.
D-Glycerate => 2-Phospho-D-glycerate. D-Glycerate + ATP <=> 2-Phospho-D-glycerate + ADP (R08572, EC 2.7.1.165). Catalysed by glycerate 2-kinase: glxK (ECMDS42_0407), garK (ECMDS42_2591).
Acetate => Acetyl-CoA. ATP + Acetate + CoA <=> AMP + Diphosphate + Acetyl-CoA (R00235, EC 6.2.1.1). Catalysed by acetyl-CoA synthetase: acs (ECMDS42_3508).
(R,R)-Tartaric acid <=> Oxaloacetate. (R,R)-Tartaric acid <=> Oxaloacetate + H2O (R00339, EC 4.2.1.32). Catalysed by L(+)-tartrate dehydratase alpha subunit: ttdA (ECMDS42_2530); L(+)-tartrate dehydratase beta subunit: ttdB (ECMDS42_2531).
4-Hydroxy-2-oxoglutarate <=> Pyruvate + Glyoxylate (R00470, EC 4.1.3.42). Catalysed by 2-dehydro-3-deoxyphosphogluconate aldolase / (4S)-4-hydroxy-2-oxoglutarate aldolase: eda (ECMDS42_1527).
N-Formylderivatives => Formate. 10-Formyltetrahydrofolate + H2O <=> Formate + Tetrahydrofolate (R00944, EC 3.5.1.10). Catalysed by formyltetrahydrofolate deformylase: purU (ECMDS42_1026).
Ethylene glycol <=> Glycolaldehyde. Ethylene glycol + NAD+ <=> Glycolaldehyde + NADH + H+ (R01781, EC 1.1.1.77). Catalysed by lactaldehyde reductase: fucO (ECMDS42_2304).
meso-Tartaric acid <=> 2-Hydroxy-3-oxosuccinate. meso-Tartaric acid + NAD+ <=> 2-Hydroxy-3-oxosuccinate + NADH + H+ (R02545, EC 1.1.1.93). Catalysed by tartrate dehydrogenase/decarboxylase / D-malate dehydrogenase: yeaU (ECMDS42_1474).
(R,R)-Tartaric acid <=> 2-Hydroxy-3-oxosuccinate. (R,R)-Tartaric acid + NAD+ <=> 2-Hydroxy-3-oxosuccinate + NADH + H+ (R06180, EC 1.1.1.93). Catalysed by tartrate dehydrogenase/decarboxylase / D-malate dehydrogenase: yeaU.

## Compounds on the reference map, across all species
Oxygen; CO2; Ammonia; Pyruvate; Acetyl-CoA; L-Glutamate; 2-Oxoglutarate; Hydrogen peroxide; Acetate; Oxaloacetate; Glycine; Succinate; Glyoxylate; L-Aspartate; Formate; L-Glutamine; L-Serine; Succinyl-CoA; Propanoyl-CoA; Glycerone phosphate; Butanoyl-CoA; (S)-Malate; Citrate; Glycolate; Hydroxypyruvate; 3-Phospho-D-glycerate; Oxalate; D-Glycerate; Glycolaldehyde; Isocitrate; Oxalyl-CoA; Acetoacetyl-CoA; cis-Aconitate; meso-Tartaric acid; 2-Phospho-D-glycerate; (S)-Methylmalonyl-CoA; Formyl-CoA; Crotonoyl-CoA; Pentanoyl-CoA; (R,R)-Tartaric acid; Dihydroxyfumarate; 2-Phosphoglycolate; 4-Hydroxy-2-oxoglutarate; 2-Hydroxy-3-oxopropanoate; D-Ribulose 1,5-bisphosphate; (R)-Methylmalonyl-CoA; Ethylene glycol; Mesaconate; 3-Ethylmalate; 3-Oxalomalate; 3-Propylmalate; Formyl phosphate; 2-Hydroxy-3-oxoadipate; 2-Hydroxy-3-oxosuccinate; trans-2,3-Epoxysuccinate; (R)-3-Hydroxybutanoyl-CoA; L-threo-3-Methylaspartate; L-Malyl-CoA; Iminoaspartate; L-erythro-3-Methylmalyl-CoA; 2-Methylfumaryl-CoA; N-Formylderivatives; (2S)-Ethylmalonyl-CoA; (2S)-Methylsuccinyl-CoA; D-erythro-3-Hydroxyaspartate; (2R)-Ethylmalonyl-CoA; D-Ribulose 1-phosphate

## Modules complete in this genome
Glyoxylate cycle (M00012)
Glycine cleavage system (M00621)

## Related pathways
Glycolysis / Gluconeogenesis; Citrate cycle (TCA cycle); Pentose phosphate pathway; Ascorbate and aldarate metabolism; Fatty acid degradation; Purine metabolism; Alanine, aspartate and glutamate metabolism; Glycine, serine and threonine metabolism; Cysteine and methionine metabolism; Pyruvate metabolism; Carbon fixation by Calvin cycle; Vitamin B6 metabolism; Nitrogen metabolism
